Pentose phosphate pathway in an organism or community that the file does not name
Subsystem of JX_bin_23_pep (JianfengLiu1/Biohydrogen_GEMs_iMeta), a genome-scale metabolic model of an organism or community that the file does not name. It holds 10 reactions and 5 genes.
The model file names no subsystems; reactions are grouped by the subsystem or pathway that their identifiers have in BiGG, VMH, KEGG or MetaCyc, so a group may be only a fragment of its pathway.

reaction | equation | compartment | EC | gene rule | PMID
Glucose 6-phosphate dehydrogenase | D-Glucose 6-phosphate + NADP+ <=> 6-phospho-D-glucono-1,5-lactone + H+ + NADPH | cytosol | 1.1.1.363, 1.1.1.49 | - | -
6-phosphogluconolactonase | 6-phospho-D-glucono-1,5-lactone + H2O => 6-Phospho-D-gluconate + H+ | cytosol | 3.1.1.31 | JX_bin_23_GM000220 | -
Phosphogluconate dehydrogenase | 6-Phospho-D-gluconate + NADP+ => CO2 + NADPH + D-Ribulose 5-phosphate | cytosol | 1.1.1.351, 1.1.1.44 | - | -
Ribulose 5-phosphate 3-epimerase | D-Ribulose 5-phosphate <=> D-Xylulose 5-phosphate | cytosol | 5.1.3.1 | - | -
Transketolase | Alpha-D-Ribose 5-phosphate + D-Xylulose 5-phosphate <=> Glyceraldehyde 3-phosphate + Sedoheptulose 7-phosphate | cytosol | 2.2.1.1 | JX_bin_23_GM000045 | -
Transaldolase | Glyceraldehyde 3-phosphate + Sedoheptulose 7-phosphate <=> D-Erythrose 4-phosphate + D-Fructose 6-phosphate | cytosol | 2.2.1.2 | - | -
Sedoheptulose 1,7-bisphosphate D-glyceraldehyde-3-phosphate-lyase | Sedoheptulose 1,7-bisphosphate <=> Dihydroxyacetone phosphate + D-Erythrose 4-phosphate | cytosol | 4.1.2.13 | - | -
Transketolase | D-Erythrose 4-phosphate + D-Xylulose 5-phosphate <=> D-Fructose 6-phosphate + Glyceraldehyde 3-phosphate | cytosol | 2.2.1.1 | JX_bin_23_GM000045 | -
Phosphofructokinase (s7p) | ATP + Sedoheptulose 7-phosphate => ADP + H+ + Sedoheptulose 1,7-bisphosphate | cytosol | 2.7.1.11 | JX_bin_23_GM000719 or JX_bin_23_GM001156 | -
Ribose-5-phosphate isomerase | Alpha-D-Ribose 5-phosphate <=> D-Ribulose 5-phosphate | cytosol | 5.3.1.6 | JX_bin_23_GM000839 | -

Genes: JX_bin_23_GM000719, JX_bin_23_GM001156, JX_bin_23_GM000220, JX_bin_23_GM000839, JX_bin_23_GM000045